Path2Models BMID000000140853: Phenylalanine metabolism
Organism: Solibacter usitatus (strain Ellin6076)
20 reactions and 58 genes.
The model assigns no subsystems; reactions are grouped by the KEGG pathway of their KEGG reaction, so a group may be only a fragment of its pathway. Arrows are two-way because the pipeline did not curate directions.

1. L-phenylalanine carboxy-lyase (phenylethylamine-forming), EC 4.1.1.28, 4.1.1.53
   H(+) + L-phenylalanine ⇌ CO(2) + phenylethylamine  (intracellular)
   Genes: Acid_1182

2. Phenylpyruvate:oxygen oxidoreductase (hydroxylating,decarboxylating), EC 1.13.11.27
   CO(2) + (2-hydroxyphenyl)acetate ⇌ keto-phenylpyruvate + dioxygen  (intracellular)
   Genes: Acid_4167 or MetaCyc_GHSK_4202_MONOMER

3. Phenethylamine:oxygen oxidoreductase (deaminating), EC 1.4.3.21, 1.4.3.22, 1.4.3.4, 1.4.3.6
   H2O + dioxygen + phenylethylamine ⇌ NH4(+) + hydrogen peroxide + phenylacetaldehyde  (intracellular)
   Genes: Acid_0916 or MetaCyc_GHSK_921_MONOMER

4. 2-phenylacetamide amidohydrolase, EC 3.5.1.4
   H(+) + H2O + 2-phenylacetamide ⇌ H(+) + NH4(+) + phenylacetate  (intracellular)
   Genes: Acid_3497 or Acid_5263 or Acid_6116

5. L-phenylalanine:NAD+ oxidoreductase (deaminating), EC 1.4.1.20, 1.4.1.9
   H2O + NAD(+) + L-phenylalanine ⇌ H(+) + NADH(2-) + NH4(+) + keto-phenylpyruvate  (intracellular)
   Genes: Acid_0058 or Acid_3339 or Acid_3854 or Acid_4166 or Acid_4459 or Acid_7274

6. acetaldehyde:NAD+ oxidoreductase (CoA-acetylating), EC 1.2.1.10
   H(+) + NADH(2-) + acetyl-CoA(4-) ⇌ CoA + acetaldehyde + NAD(+)  (intracellular)
   Genes: Acid_1333 or MetaCyc_GHSK_386_MONOMER or MetaCyc_GHSK_973_MONOMER or MetaCyc_GHSK_1345_MONOMER or MetaCyc_GHSK_2101_MONOMER or MetaCyc_GHSK_5129_MONOMER or MetaCyc_GHSK_6587_MONOMER

7. (S)-3-hydroxyacyl-CoA:NAD+ oxidoreductase, EC 1.1.1.157, 1.1.1.35
   H(+) + NADH(2-) + 3-oxoadipyl-CoA(5-) ⇌ 3-hydroxyadipyl-CoA + NAD(+)  (intracellular)
   Genes: MetaCyc_GHSK_1115_MONOMER or MetaCyc_GHSK_5589_MONOMER or MetaCyc_GHSK_5739_MONOMER

8. Phenylethylalcohol:NAD+ oxidoreductase, EC 1.1.1.1, 1.1.1.90
   H(+) + NADH(2-) + phenylacetaldehyde ⇌ 2-phenylethanol + NAD(+)  (intracellular)
   Genes: MetaCyc_GHSK_1275_MONOMER or MetaCyc_GHSK_1276_MONOMER or MetaCyc_GHSK_1573_MONOMER or MetaCyc_GHSK_2247_MONOMER or MetaCyc_GHSK_2466_MONOMER or MetaCyc_GHSK_2605_MONOMER or MetaCyc_GHSK_2888_MONOMER or MetaCyc_GHSK_3025_MONOMER or MetaCyc_GHSK_3258_MONOMER or MetaCyc_GHSK_3334_MONOMER or MetaCyc_GHSK_4301_MONOMER or MetaCyc_GHSK_4491_MONOMER or MetaCyc_GHSK_4557_MONOMER or MetaCyc_GHSK_4965_MONOMER or MetaCyc_GHSK_5206_MONOMER or MetaCyc_GHSK_5426_MONOMER or MetaCyc_GHSK_5642_MONOMER or MetaCyc_GHSK_5878_MONOMER or MetaCyc_GHSK_6357_MONOMER or MetaCyc_GHSK_7481_MONOMER or MetaCyc_GHSK_7586_MONOMER or MetaCyc_GHSK_7981_MONOMER

9. L-Phenylalanine:oxygen oxidoreductase (deaminating), EC 1.4.3.2
   H2O + dioxygen + L-phenylalanine ⇌ NH4(+) + keto-phenylpyruvate + hydrogen peroxide  (intracellular)
   Genes: Acid_0058 or Acid_3339 or Acid_3854 or Acid_4166 or Acid_4459 or Acid_7274

10. L-Phenylalanine:2-oxoglutarate aminotransferase, EC 2.6.1.1, 2.6.1.24, 2.6.1.42, 2.6.1.5, 2.6.1.57, 2.6.1.58, 2.6.1.60, 2.6.1.7, 2.6.1.9
   2-oxoglutarate + L-phenylalanine ⇌ keto-phenylpyruvate + L-glutamate  (intracellular)
   Genes: Acid_3339 or Acid_3854 or Acid_4166 or Acid_4459 or Acid_0058 or Acid_7274 or MetaCyc_GHSK_59_MONOMER or MetaCyc_GHSK_2259_MONOMER or MetaCyc_GHSK_1681_MONOMER or MetaCyc_GHSK_7325_MONOMER

11. L-phenylalanine:pyruvate aminotransferase, EC 2.6.1.58
   pyruvate + L-phenylalanine ⇌ keto-phenylpyruvate + L-alanine zwitterion  (intracellular)
   Genes: Acid_0058 or Acid_3339 or Acid_3854 or Acid_4166 or Acid_4459 or Acid_7274

12. Phenylacetate:CoA ligase, EC 6.2.1.-, 6.2.1.30
   diphosphate(3-) + AMP + phenylacetyl-CoA(4-) ⇌ CoA + ATP + phenylacetate  (intracellular)

13. L-Phenylalanine,tetrahydrobiopterin:oxygen oxidoreductase (4-hydroxylating), EC 1.14.16.1
   5,6,7,8-tetrahydrobiopterin + dioxygen + L-phenylalanine ⇌ H2O + D-erythro-7,8-dihydrobiopterin + L-tyrosine zwitterion  (intracellular)
   Genes: Acid_4098

14. L-Phenylalanine:oxygen 2-oxidoreductase (decarboxylating), EC 1.11.1.21, 1.11.1.7
   dioxygen + L-phenylalanine ⇌ CO(2) + 2-phenylacetamide  (intracellular)
   Genes: Acid_1112

15. phenylacetyl-CoA:oxygen oxidoreductase (1,2-epoxidizing), EC 1.14.13.149
   H2O + 2-(1,2-epoxy-1,2-dihydrophenyl)acetyl-CoA + NADP(+) ⇌ H(+) + dioxygen + phenylacetyl-CoA(4-) + NADPH  (intracellular)

16. S-Adenosyl-L-methionine:caffeoyl-CoA 3-O-methyltransferase, EC 2.1.1.104
   H(+) + S-adenosyl-L-homocysteine + feruloyl-CoA ⇌ S-adenosyl-L-methionine + caffeoyl-CoA  (intracellular)
   Genes: Acid_6458 or MetaCyc_GHSK_6507_MONOMER

17. Succinyl-CoA:acetyl-CoA C-acyltransferase, EC 2.3.1.-, 2.3.1.16, 2.3.1.174
   CoA + 3-oxoadipyl-CoA(5-) ⇌ acetyl-CoA(4-) + succinyl-CoA(5-)  (intracellular)
   Genes: Acid_0251 or Acid_5545 or Acid_5695

18. 2-oxepin-2(3H)-ylideneacetyl-CoA hydrolyase, EC 3.7.1.16
   H2O + oxepin-CoA ⇌ 3-oxo-5,6-dehydrosuberyl-CoA semialdehyde  (intracellular)

19. 3-oxo-5,6-dehydrosuberyl-CoA semialdehyde:NADP+ oxidoreductase, EC 1.17.1.7
   H2O + 3-oxo-5,6-dehydrosuberyl-CoA semialdehyde + NADP(+) ⇌ 2 H(+) + 3-oxo-5,6-dehydrosuberyl-CoA + NADPH  (intracellular)

20. 2-(1,2-epoxy-1,2-dihydrophenyl)acetyl-CoA isomerase, EC 5.3.3.18
   oxepin-CoA ⇌ 2-(1,2-epoxy-1,2-dihydrophenyl)acetyl-CoA  (intracellular)
   Genes: MetaCyc_GHSK_6269_MONOMER

Genes: Acid_1182, Acid_0916, MetaCyc_GHSK_921_MONOMER, Acid_4167, MetaCyc_GHSK_4202_MONOMER, Acid_3339, Acid_3854, Acid_4166, Acid_4459, Acid_0058, Acid_7274, MetaCyc_GHSK_59_MONOMER, MetaCyc_GHSK_2259_MONOMER, MetaCyc_GHSK_1681_MONOMER, MetaCyc_GHSK_7325_MONOMER, Acid_3497, Acid_5263, Acid_6116, Acid_4098, Acid_6458, MetaCyc_GHSK_6507_MONOMER, Acid_1112, Acid_0251, Acid_5545, Acid_5695, Acid_1333, MetaCyc_GHSK_386_MONOMER, MetaCyc_GHSK_973_MONOMER, MetaCyc_GHSK_1345_MONOMER, MetaCyc_GHSK_2101_MONOMER, MetaCyc_GHSK_5129_MONOMER, MetaCyc_GHSK_6587_MONOMER, MetaCyc_GHSK_6269_MONOMER, MetaCyc_GHSK_1115_MONOMER, MetaCyc_GHSK_5589_MONOMER, MetaCyc_GHSK_5739_MONOMER, MetaCyc_GHSK_1275_MONOMER, MetaCyc_GHSK_1276_MONOMER, MetaCyc_GHSK_1573_MONOMER, MetaCyc_GHSK_2247_MONOMER, MetaCyc_GHSK_2466_MONOMER, MetaCyc_GHSK_2605_MONOMER, MetaCyc_GHSK_2888_MONOMER, MetaCyc_GHSK_3025_MONOMER, MetaCyc_GHSK_3258_MONOMER, MetaCyc_GHSK_3334_MONOMER, MetaCyc_GHSK_4301_MONOMER, MetaCyc_GHSK_4491_MONOMER, MetaCyc_GHSK_4557_MONOMER, MetaCyc_GHSK_4965_MONOMER, MetaCyc_GHSK_5206_MONOMER, MetaCyc_GHSK_5426_MONOMER, MetaCyc_GHSK_5642_MONOMER, MetaCyc_GHSK_5878_MONOMER, MetaCyc_GHSK_6357_MONOMER, MetaCyc_GHSK_7481_MONOMER, MetaCyc_GHSK_7586_MONOMER, MetaCyc_GHSK_7981_MONOMER